One carbon pool by folate in Idiomarina piscisalsi
Subsystem of KBase model GCF_002211765.1, a genome-scale metabolic model of Idiomarina piscisalsi. It holds 6 reactions and 4 genes.
The model file names no subsystems; reactions are grouped by the subsystem or pathway that their identifiers have in BiGG, VMH, KEGG or MetaCyc, so a group may be only a fragment of its pathway.

1. 5,10-methylenetetrahydrofolate:NADP+ oxidoreductase, EC 1.5.1.5
   NADP + 5-10-Methylenetetrahydrofolate ⇌ NADPH + 5-10-Methenyltetrahydrofolate  (cytosol)
   Genes: CEW91_RS08435
   KEGG R01220

2. 5,10-Methenyltetrahydrofolate 5-hydrolase(decyclizing), EC 3.5.4.9
   H2O + 5-10-Methenyltetrahydrofolate ⇌ H+ + 10-Formyltetrahydrofolate  (cytosol)
   Genes: CEW91_RS08435
   KEGG R01655

3. 5-Formyltetrahydrofolate cyclo-ligase (ADP-forming), EC 6.3.3.2
   ATP + 5-Formyltetrahydrofolate → ADP + Phosphate + 5-10-Methenyltetrahydrofolate  (cytosol)
   Genes: CEW91_RS02640
   KEGG R02301

4. 5,6,7,8-Tetrahydrofolate:NADP+ oxidoreductase, EC 1.5.1.3
   NADP + Tetrahydrofolate ⇌ NADPH + H+ + Dihydrofolate  (cytosol)
   Genes: CEW91_RS05065 or CEW91_RS10210
   KEGG R00939

5. Dihydrofolate:NADP+ oxidoreductase, EC 1.5.1.3
   NADP + Dihydrofolate ⇌ NADPH + H+ + Folate  (cytosol)
   Genes: CEW91_RS05065 or CEW91_RS10210
   KEGG R02236

6. 5-methyltetrahydrofolate:NAD+ oxidoreductase, EC 1.5.1.20
   NADH + H+ + 5-10-Methylenetetrahydrofolate → NAD + 5-Methyltetrahydrofolate  (cytosol)
   KEGG R07168